Pathway: Vitamin B6 metabolism - Citrobacter amalonaticus FDAARGOS_165
KEGG pathway caf00750
Organism: Citrobacter amalonaticus FDAARGOS_165 (Prokaryotes > Bacteria > Enterobacteria > Citrobacter)
Projected from a reference pathway through KEGG orthologs, so not all of it need apply to this organism.
Only part of this genome's gene assignments is listed here.
Class: Metabolism > Metabolism of cofactors and vitamins

Pyridoxal phosphate biosynthesis, erythrose-4P => pyridoxal-P (module M00124, complete in this genome):
1) D-Erythrose 4-phosphate <=> 4-Phospho-D-erythronate. D-Erythrose 4-phosphate + NAD+ + H2O <=> 4-Phospho-D-erythronate + NADH + H+ (R01825, EC 1.2.1.72). Catalysed by D-erythrose 4-phosphate dehydrogenase: AL524_22625.
2) 4-Phospho-D-erythronate <=> 2-Oxo-3-hydroxy-4-phosphobutanoate. 4-Phospho-D-erythronate + NAD+ <=> 2-Oxo-3-hydroxy-4-phosphobutanoate + NADH + H+ (R04210, EC 1.1.1.290). Catalysed by erythronate-4-phosphate dehydrogenase: AL524_10515.
3) 2-Oxo-3-hydroxy-4-phosphobutanoate <=> O-Phospho-4-hydroxy-L-threonine. O-Phospho-4-hydroxy-L-threonine + 2-Oxoglutarate <=> 2-Oxo-3-hydroxy-4-phosphobutanoate + L-Glutamate (R05085, EC 2.6.1.52). Catalysed by phosphoserine aminotransferase: AL524_18060.
4) O-Phospho-4-hydroxy-L-threonine => 2-Amino-3-oxo-4-phosphonooxybutyrate. O-Phospho-4-hydroxy-L-threonine + NAD+ <=> 2-Amino-3-oxo-4-phosphonooxybutyrate + NADH + H+ (R05681, EC 1.1.1.262). Catalysed by 4-hydroxythreonine-4-phosphate dehydrogenase: pdxA (AL524_22185).
5) 2-Amino-3-oxo-4-phosphonooxybutyrate => 3-Amino-2-oxopropyl phosphate. 2-Amino-3-oxo-4-phosphonooxybutyrate <=> 3-Amino-2-oxopropyl phosphate + CO2 (R07406, EC 1.1.1.262). Catalysed by 4-hydroxythreonine-4-phosphate dehydrogenase: pdxA.
6) 3-Amino-2-oxopropyl phosphate => Pyridoxine phosphate. 3-Amino-2-oxopropyl phosphate + 1-Deoxy-D-xylulose 5-phosphate <=> Pyridoxine phosphate + Orthophosphate + 2 H2O (R05838, EC 2.6.99.2). Catalysed by pyridoxine 5-phosphate synthase: AL524_09300.
7) Pyridoxine phosphate => Pyridoxal phosphate. Pyridoxine phosphate + Oxygen <=> Hydrogen peroxide + Pyridoxal phosphate (R00278, EC 1.4.3.5). Catalysed by pyridoxamine 5'-phosphate oxidase: pdxH (AL524_15790).

Further reactions:
* O-Phospho-4-hydroxy-L-threonine => 4-Hydroxy-L-threonine. O-Phospho-4-hydroxy-L-threonine + H2O <=> 4-Hydroxy-L-threonine + Orthophosphate (R05086, EC 4.2.3.1). Catalysed by threonine synthase: AL524_22490.
* Pyridoxine <=> Pyridoxal. Pyridoxine + NADP+ <=> Pyridoxal + NADPH + H+ (R01708, EC 1.1.1.65). Catalysed by pyridoxine 4-dehydrogenase: AL524_14635.
* Pyridoxal => Pyridoxal phosphate. ATP + Pyridoxal <=> ADP + Pyridoxal phosphate (R00174, EC 2.7.1.35). Catalysed by pyridoxine kinase: pdxK (AL524_09960), AL524_15780.
* Pyridoxal phosphate => Pyridoxal. Pyridoxal phosphate + H2O <=> Pyridoxal + Orthophosphate (R00173, EC 3.1.3.74). Catalysed by pyridoxal phosphatase: AL524_18765; sugar-phosphatase / pyridoxal phosphatase: AL524_03590.
* Pyridoxine <=> Pyridoxal. Pyridoxine + Oxygen <=> Pyridoxal + Hydrogen peroxide (R01711, EC 1.4.3.5). Catalysed by pyridoxamine 5'-phosphate oxidase: pdxH.
* Pyridoxine => Pyridoxine phosphate. ATP + Pyridoxine <=> ADP + Pyridoxine phosphate (R01909, EC 2.7.1.35). Catalysed by pyridoxine kinase: pdxK, AL524_15780.
* Pyridoxine phosphate => Pyridoxine. Pyridoxine + Orthophosphate <=> Pyridoxine phosphate + H2O (R01911, EC 3.1.3.74). Catalysed by sugar-phosphatase / pyridoxal phosphatase: AL524_03590.
* Pyridoxamine phosphate => Pyridoxal phosphate. Pyridoxamine phosphate + H2O + Oxygen <=> Pyridoxal phosphate + Ammonia + Hydrogen peroxide (R00277, EC 1.4.3.5). Catalysed by pyridoxamine 5'-phosphate oxidase: pdxH.
* Pyridoxamine <=> Pyridoxal. Pyridoxamine + H2O + Oxygen <=> Pyridoxal + Ammonia + Hydrogen peroxide (R01710, EC 1.4.3.5). Catalysed by pyridoxamine 5'-phosphate oxidase: pdxH.
* Pyridoxamine => Pyridoxamine phosphate. ATP + Pyridoxamine <=> ADP + Pyridoxamine phosphate (R02493, EC 2.7.1.35). Catalysed by pyridoxine kinase: pdxK, AL524_15780.

Modules complete in this genome:
* Pyridoxal phosphate biosynthesis, erythrose-4P => pyridoxal-P (M00124)
